Pathway: Carbon metabolism - Providencia huaxiensis
KEGG pathway prq01200
Organism: Providencia huaxiensis (Prokaryotes > Bacteria > Enterobacteria > Providencia)
The steps and any description are KEGG's general ones. This genome's genes are matched to them by orthology.
Class: Pathway map

Carbon metabolism is the most basic aspect of life. This map presents an overall view of central carbon metabolism, where the number of carbons is shown for each compound denoted by a circle, excluding a cofactor (CoA, CoM, THF, or THMPT) that is replaced by an asterisk. The map contains carbon utilization pathways of glycolysis (map00010), pentose phosphate pathway (map00030), and citrate cycle (map00020), and six known carbon fixation pathways (map00710 and map00720) as well as some pathways of methane metabolism (map00680). The six carbon fixation pathways are: (1) reductive pentose phosphate cycle (Calvin cycle) in plants and cyanobacteria that perform oxygenic photosynthesis, (2) reductive citrate cycle in photosynthetic green sulfur bacteria and some chemolithoautotrophs, (3) 3-hydroxypropionate bi-cycle in photosynthetic green nonsulfur bacteria, two variants of 4-hydroxybutyrate pathways in Crenarchaeota called (4) hydroxypropionate-hydroxybutyrate cycle and (5) dicarboxylate-hydroxybutyrate cycle, and (6) reductive acetyl-CoA pathway in methanogenic bacteria.

[Pentose phosphate pathway (Pentose phosphate cycle) (module M00004, complete in this genome)]
(1) beta-D-Glucose 6-phosphate => D-Glucono-1,5-lactone 6-phosphate. beta-D-Glucose 6-phosphate + NADP+ <=> D-Glucono-1,5-lactone 6-phosphate + NADPH + H+ (R02736, EC 1.1.1.363, 1.1.1.49). Catalysed by glucose-6-phosphate 1-dehydrogenase: zwf (CYG50_06320). Alternatively: beta-D-Glucose 6-phosphate + NAD+ <=> D-Glucono-1,5-lactone 6-phosphate + NADH + H+ (R10907, EC 1.1.1.363). Catalysed by glucose-6-phosphate 1-dehydrogenase: zwf.
(2) D-Glucono-1,5-lactone 6-phosphate => 6-Phospho-D-gluconate. D-Glucono-1,5-lactone 6-phosphate + H2O <=> 6-Phospho-D-gluconate (R02035, EC 3.1.1.31). Catalysed by 6-phosphogluconolactonase: CYG50_10135.
(3) 6-Phospho-D-gluconate => D-Ribulose 5-phosphate. 6-Phospho-D-gluconate + NADP+ <=> D-Ribulose 5-phosphate + CO2 + NADPH + H+ (R01528, EC 1.1.1.44). Catalysed by 6-phosphogluconate dehydrogenase: gndA (CYG50_09830). Alternatively: 6-Phospho-D-gluconate + NAD+ <=> D-Ribulose 5-phosphate + CO2 + NADH + H+ (R10221, EC 1.1.1.343). Catalysed by 6-phosphogluconate dehydrogenase: gndA.
(4) D-Ribulose 5-phosphate <=> D-Xylulose 5-phosphate (R01529, EC 5.1.3.1). Catalysed by ribulose-phosphate 3-epimerase: CYG50_15705.
(5) From the product of step 3: D-Ribulose 5-phosphate <=> D-Ribose 5-phosphate. D-Ribose 5-phosphate <=> D-Ribulose 5-phosphate (R01056, EC 5.3.1.6). Catalysed by ribose 5-phosphate isomerase A: rpiA (CYG50_22760); ribose 5-phosphate isomerase B: rpiB (CYG50_08040).
(6) D-Ribose 5-phosphate + D-Xylulose 5-phosphate <=> Sedoheptulose 7-phosphate + D-Glyceraldehyde 3-phosphate. Sedoheptulose 7-phosphate + D-Glyceraldehyde 3-phosphate <=> D-Ribose 5-phosphate + D-Xylulose 5-phosphate (R01641, EC 2.2.1.1). Catalysed by transketolase: tkt (CYG50_08045), tkt (CYG50_11700).
(7) Sedoheptulose 7-phosphate + D-Glyceraldehyde 3-phosphate <=> D-Erythrose 4-phosphate + D-Fructose 6-phosphate (R08575, EC 2.2.1.2). Catalysed by transaldolase: tal (CYG50_12305).
(8) D-Erythrose 4-phosphate + D-Xylulose 5-phosphate <=> D-Fructose 6-phosphate + D-Glyceraldehyde 3-phosphate. D-Fructose 6-phosphate + D-Glyceraldehyde 3-phosphate <=> D-Erythrose 4-phosphate + D-Xylulose 5-phosphate (R01067, EC 2.2.1.1). Catalysed by transketolase: tkt.
(9) D-Fructose 6-phosphate <=> alpha-D-Glucose 6-phosphate. alpha-D-Glucose 6-phosphate <=> D-Fructose 6-phosphate (R13199, EC 5.3.1.9). Catalysed by glucose-6-phosphate isomerase: CYG50_13950.
(10) alpha-D-Glucose 6-phosphate <=> beta-D-Glucose 6-phosphate (R02739, EC 5.3.1.9). Catalysed by glucose-6-phosphate isomerase: CYG50_13950.

[Citrate cycle (TCA cycle, Krebs cycle) (module M00009, complete in this genome)]
(1) Acetyl-CoA + Oxaloacetate <=> Citrate. Citrate + CoA <=> Acetyl-CoA + H2O + Oxaloacetate (R00351, EC 2.3.3.1, 2.3.3.5). Catalysed by citrate synthase: CYG50_10335; 2-methylcitrate synthase: prpC (CYG50_01465).
(2) Citrate => Isocitrate. Citrate <=> cis-Aconitate + H2O (R01325, EC 4.2.1.3). Catalysed by aconitate hydratase: acnA (CYG50_04930); aconitate hydratase 2 / 2-methylisocitrate dehydratase: acnB (CYG50_22725). Then: Isocitrate <=> cis-Aconitate + H2O (R01900, EC 4.2.1.3). Catalysed by aconitate hydratase: acnA; aconitate hydratase 2 / 2-methylisocitrate dehydratase: acnB. Alternatively: Citrate <=> Isocitrate (R01324, EC 4.2.1.3). Catalysed by aconitate hydratase: acnA; aconitate hydratase 2 / 2-methylisocitrate dehydratase: acnB.
(3) Isocitrate => 2-Oxoglutarate. Isocitrate + NADP+ <=> Oxalosuccinate + NADPH + H+ (R01899, EC 1.1.1.42). Catalysed by isocitrate dehydrogenase: CYG50_03400. Then: Oxalosuccinate <=> 2-Oxoglutarate + CO2 (R00268, EC 1.1.1.42). Catalysed by isocitrate dehydrogenase: CYG50_03400. Alternatively: Isocitrate + NADP+ <=> 2-Oxoglutarate + CO2 + NADPH + H+ (R00267, EC 1.1.1.42). Catalysed by isocitrate dehydrogenase: CYG50_03400.
(4) 2-Oxoglutarate + Enzyme N6-(lipoyl)lysine => [Dihydrolipoyllysine-residue succinyltransferase] S-succinyldihydrolipoyllysine. 2-Oxoglutarate + Thiamin diphosphate <=> 3-Carboxy-1-hydroxypropyl-ThPP + CO2 (R00621, EC 1.2.4.2). Catalysed by 2-oxoglutarate dehydrogenase E1 component: sucA (CYG50_10310). Then: 3-Carboxy-1-hydroxypropyl-ThPP + Enzyme N6-(lipoyl)lysine <=> [Dihydrolipoyllysine-residue succinyltransferase] S-succinyldihydrolipoyllysine + Thiamin diphosphate (R03316, EC 1.2.4.2). Catalysed by 2-oxoglutarate dehydrogenase E1 component: sucA. Alternatively: 2-Oxoglutarate + Enzyme N6-(lipoyl)lysine <=> [Dihydrolipoyllysine-residue succinyltransferase] S-succinyldihydrolipoyllysine + CO2 (R01700, EC 1.2.4.2). Catalysed by 2-oxoglutarate dehydrogenase E1 component: sucA.
(5) [Dihydrolipoyllysine-residue succinyltransferase] S-succinyldihydrolipoyllysine => Succinyl-CoA + Enzyme N6-(dihydrolipoyl)lysine. Succinyl-CoA + Enzyme N6-(dihydrolipoyl)lysine <=> CoA + [Dihydrolipoyllysine-residue succinyltransferase] S-succinyldihydrolipoyllysine (R02570, EC 2.3.1.61). Catalysed by 2-oxoglutarate dehydrogenase E2 component (dihydrolipoamide succinyltransferase): odhB (CYG50_10305).
(6) Enzyme N6-(dihydrolipoyl)lysine => Enzyme N6-(lipoyl)lysine. Enzyme N6-(dihydrolipoyl)lysine + NAD+ <=> Enzyme N6-(lipoyl)lysine + NADH + H+ (R07618, EC 1.8.1.4). Catalysed by dihydrolipoyl dehydrogenase: lpdA (CYG50_22695).
(7) Succinyl-CoA <=> Succinate. ATP + Succinate + CoA <=> ADP + Orthophosphate + Succinyl-CoA (R00405, EC 6.2.1.5). Catalysed by succinyl-CoA synthetase alpha subunit: sucD (CYG50_10295); succinyl-CoA synthetase beta subunit: sucC (CYG50_10300).
(8) Succinate <=> Fumarate. Quinone + Succinate <=> Hydroquinone + Fumarate (R02164, EC 1.3.5.1). Catalysed by succinate dehydrogenase flavoprotein subunit: sdhA (CYG50_10320); succinate dehydrogenase iron-sulfur subunit: CYG50_10315; succinate dehydrogenase cytochrome b subunit: sdhC (CYG50_10330); succinate dehydrogenase membrane anchor subunit: sdhD (CYG50_10325); succinate dehydrogenase flavoprotein subunit: frdA (CYG50_19475); succinate dehydrogenase iron-sulfur subunit: CYG50_19470; succinate dehydrogenase subunit C: frdC (CYG50_19465); succinate dehydrogenase subunit D: frdD (CYG50_19460).
(9) Fumarate <=> (S)-Malate. (S)-Malate <=> Fumarate + H2O (R01082, EC 4.2.1.2). Catalysed by fumarate hydratase, class I: CYG50_19205; fumarate hydratase, class II: fumC (CYG50_05060).
(10) (S)-Malate => Oxaloacetate. (S)-Malate + NAD+ <=> Oxaloacetate + NADH + H+ (R00342, EC 1.1.1.37). Catalysed by malate dehydrogenase: mdh (CYG50_18105). Alternatively: (S)-Malate + Quinone <=> Oxaloacetate + Hydroquinone (R00361, EC 1.1.5.4). Catalysed by malate dehydrogenase (quinone): mqo (CYG50_18015).

[Glycolysis, core module involving three-carbon compounds (module M00002, complete in this genome)]
(1) Glycerone phosphate <=> D-Glyceraldehyde 3-phosphate. D-Glyceraldehyde 3-phosphate <=> Glycerone phosphate (R01015, EC 5.3.1.1). Catalysed by triosephosphate isomerase (TIM): tpiA (CYG50_17030).
(2) D-Glyceraldehyde 3-phosphate <=> 3-Phospho-D-glyceroyl phosphate. D-Glyceraldehyde 3-phosphate + Orthophosphate + NAD+ <=> 3-Phospho-D-glyceroyl phosphate + NADH + H+ (R01061, EC 1.2.1.12). Catalysed by glyceraldehyde 3-phosphate dehydrogenase (phosphorylating): gapA (CYG50_04655).
(3) 3-Phospho-D-glyceroyl phosphate <=> 3-Phospho-D-glycerate. ATP + 3-Phospho-D-glycerate <=> ADP + 3-Phospho-D-glyceroyl phosphate (R01512, EC 2.7.2.3). Catalysed by phosphoglycerate kinase: CYG50_11680.
(4) 3-Phospho-D-glycerate <=> 2-Phospho-D-glycerate. 2-Phospho-D-glycerate <=> 3-Phospho-D-glycerate (R01518, EC 5.4.2.11). Catalysed by 2,3-bisphosphoglycerate-dependent phosphoglycerate mutase: gpmA (CYG50_10200); 2,3-bisphosphoglycerate-dependent phosphoglycerate mutase: gpmB (CYG50_12410).
(5) 2-Phospho-D-glycerate <=> Phosphoenolpyruvate. 2-Phospho-D-glycerate <=> Phosphoenolpyruvate + H2O (R00658, EC 4.2.1.11). Catalysed by enolase 1/2/3: CYG50_21445.
(6) Phosphoenolpyruvate => Pyruvate. ATP + Pyruvate <=> ADP + Phosphoenolpyruvate (R00200, EC 2.7.1.40). Catalysed by pyruvate kinase: pyk (CYG50_06330), pykF (CYG50_07425).

[Methylcitrate cycle (module M00982, complete in this genome)]
(1) Oxaloacetate + Propanoyl-CoA <=> 2-Methylcitrate. 2-Methylcitrate + CoA <=> Propanoyl-CoA + Oxaloacetate + H2O (R00931, EC 2.3.3.5). Catalysed by 2-methylcitrate synthase: prpC.
(2) 2-Methylcitrate => 2-Methyl-trans-aconitate. Reaction R11263. No gene is listed for this step.
(3) 2-Methyl-trans-aconitate => (Z)-But-2-ene-1,2,3-tricarboxylate. Reaction R11264. No gene is listed for this step.
* Alternative to steps 2-3: 2-Methylcitrate => (Z)-But-2-ene-1,2,3-tricarboxylate. 2-Methylcitrate <=> (Z)-But-2-ene-1,2,3-tricarboxylate + H2O (R04424, EC 4.2.1.79). Catalysed by 2-methylcitrate dehydratase: CYG50_01460.
(4) (Z)-But-2-ene-1,2,3-tricarboxylate <=> (2S,3R)-3-Hydroxybutane-1,2,3-tricarboxylate. (2S,3R)-3-Hydroxybutane-1,2,3-tricarboxylate <=> (Z)-But-2-ene-1,2,3-tricarboxylate + H2O (R04425, EC 4.2.1.99). Catalysed by aconitate hydratase 2 / 2-methylisocitrate dehydratase: acnB; aconitate hydratase A / 2-methylisocitrate dehydratase: acnA.
(5) (2S,3R)-3-Hydroxybutane-1,2,3-tricarboxylate <=> Succinate. (2S,3R)-3-Hydroxybutane-1,2,3-tricarboxylate <=> Pyruvate + Succinate (R00409, EC 4.1.3.30). Catalysed by isocitrate/methylisocitrate lyase: aceA (CYG50_14010); methylisocitrate lyase: prpB (CYG50_01470).
(6) Succinate <=> Fumarate. Reaction R02164 (sdhA, CYG50_10315, sdhC, sdhD, frdA, CYG50_19470, frdC, frdD), as in step 8 of module M00009.
(7) Fumarate <=> (S)-Malate. Reaction R01082 (CYG50_19205, fumC), as in step 9 of module M00009.
(8) (S)-Malate => Oxaloacetate. Reaction R00342 (mdh), as in step 10 of module M00009. Alternatively: Reaction R00361 (mqo), as in step 10 of module M00009.

[Glyoxylate cycle (module M00012, complete in this genome)]
(1) Acetyl-CoA + Oxaloacetate <=> Citrate. Reaction R00351 (CYG50_10335, prpC), as in step 1 of module M00009.
(2) Citrate => cis-Aconitate. Reaction R01325 (acnA, acnB), as in step 2 of module M00009.
(3) cis-Aconitate => Isocitrate. Reaction R01900 (acnA, acnB), as in step 2 of module M00009.
(4) Isocitrate => Glyoxylate. Isocitrate <=> Succinate + Glyoxylate (R00479, EC 4.1.3.1). Catalysed by isocitrate/methylisocitrate lyase: aceA.
(5) Acetyl-CoA + Glyoxylate <=> (S)-Malate. (S)-Malate + CoA <=> Acetyl-CoA + H2O + Glyoxylate (R00472, EC 2.3.3.9). Catalysed by malate synthase: aceB (CYG50_14015).
(6) (S)-Malate <=> Oxaloacetate. Reaction R00342 (mdh), as in step 10 of module M00009.

[Entner-Doudoroff pathway, glucose-6P => glyceraldehyde-3P + pyruvate (module M00008, complete in this genome)]
(1) beta-D-Glucose 6-phosphate => D-Glucono-1,5-lactone 6-phosphate. Reaction R02736 (zwf), as in step 1 of module M00004.
(2) D-Glucono-1,5-lactone 6-phosphate => 6-Phospho-D-gluconate. Reaction R02035 (CYG50_10135), as in step 2 of module M00004.
(3) 6-Phospho-D-gluconate => 2-Dehydro-3-deoxy-6-phospho-D-gluconate. 6-Phospho-D-gluconate <=> 2-Dehydro-3-deoxy-6-phospho-D-gluconate + H2O (R02036, EC 4.2.1.12). Catalysed by phosphogluconate dehydratase: CYG50_13995.
(4) 2-Dehydro-3-deoxy-6-phospho-D-gluconate <=> D-Glyceraldehyde 3-phosphate + Pyruvate (R05605, EC 4.1.2.14). Catalysed by 2-dehydro-3-deoxyphosphogluconate aldolase / (4S)-4-hydroxy-2-oxoglutarate aldolase: CYG50_08435, CYG50_14000.

[Glycine cleavage system (module M00621, complete in this genome)]
(1) Glycine + Lipoylprotein <=> [Protein]-S8-aminomethyldihydrolipoyllysine + CO2 (R03425, EC 1.4.4.2). Catalysed by glycine cleavage system P protein (glycine dehydrogenase): gcvP (CYG50_22815).
(2) [Protein]-S8-aminomethyldihydrolipoyllysine + Tetrahydrofolate <=> Dihydrolipoylprotein + 5,10-Methylenetetrahydrofolate + Ammonia (R04125, EC 2.1.2.10). Catalysed by glycine cleavage system T protein (aminomethyltransferase): gcvT (CYG50_22805).
(3) Dihydrolipoylprotein => Lipoylprotein. Dihydrolipoylprotein + NAD+ <=> Lipoylprotein + NADH + H+ (R03815, EC 1.8.1.4). Catalysed by dihydrolipoyl dehydrogenase: lpdA.
(4) From the substrate of step 2: Glycine + Tetrahydrofolate => Ammonia + 5,10-Methylenetetrahydrofolate. Glycine + Tetrahydrofolate + NAD+ <=> 5,10-Methylenetetrahydrofolate + Ammonia + CO2 + NADH + H+ (R01221, EC 1.4.1.27). Catalysed by glycine cleavage system P protein (glycine dehydrogenase): gcvP; dihydrolipoyl dehydrogenase: lpdA; glycine cleavage system T protein (aminomethyltransferase): gcvT; glycine cleavage system H protein: gcvH (CYG50_22810).

[Serine biosynthesis, glycerate-3P => serine (module M00020, complete in this genome)]
(1) 3-Phospho-D-glycerate => 3-Phosphonooxypyruvate. 3-Phospho-D-glycerate + NAD+ <=> 3-Phosphonooxypyruvate + NADH + H+ (R01513, EC 1.1.1.95). Catalysed by D-3-phosphoglycerate dehydrogenase / 2-oxoglutarate reductase: serA (CYG50_22765).
(2) 3-Phosphonooxypyruvate => O-Phospho-L-serine. O-Phospho-L-serine + 2-Oxoglutarate <=> 3-Phosphonooxypyruvate + L-Glutamate (R04173, EC 2.6.1.52). Catalysed by phosphoserine aminotransferase: serC (CYG50_09430).
(3) O-Phospho-L-serine => L-Serine. O-Phospho-L-serine + H2O <=> L-Serine + Orthophosphate (R00582, EC 3.1.3.3). Catalysed by phosphoserine phosphatase: CYG50_12455.

[Cysteine biosynthesis, serine => cysteine (module M00021, complete in this genome)]
(1) L-Serine => O-Acetyl-L-serine. L-Serine + Acetyl-CoA <=> O-Acetyl-L-serine + CoA (R00586, EC 2.3.1.30). Catalysed by serine O-acetyltransferase: cysE (CYG50_16575).
(2) O-Acetyl-L-serine + Hydrogen sulfide => L-Cysteine. O-Acetyl-L-serine + Hydrogen sulfide <=> L-Cysteine + Acetate (R00897, EC 2.5.1.47). Catalysed by cysteine synthase: cysK (CYG50_02250).

[Phosphate acetyltransferase-acetate kinase pathway, acetyl-CoA => acetate (module M00579, complete in this genome)]
(1) Acetyl-CoA <=> Acetyl phosphate. Acetyl-CoA + Orthophosphate <=> CoA + Acetyl phosphate (R00230, EC 2.3.1.8). Catalysed by phosphate acetyltransferase: CYG50_02650; putative phosphotransacetylase: CYG50_19300.
(2) Acetyl phosphate <=> Acetate. ATP + Acetate <=> ADP + Acetyl phosphate (R00315, EC 2.7.2.1). Catalysed by acetate kinase: CYG50_02655.

[Reductive pentose phosphate cycle (Calvin cycle) (module M00165, partly present)]
(1) CO2 + D-Ribulose 1,5-bisphosphate => 3-Phospho-D-glycerate. Reaction R00024. No gene is listed for this step.
(2) 3-Phospho-D-glycerate <=> 3-Phospho-D-glyceroyl phosphate. Reaction R01512 (CYG50_11680), as in step 3 of module M00002.
(3) 3-Phospho-D-glyceroyl phosphate <=> D-Glyceraldehyde 3-phosphate. Reaction R01061 (gapA), as in step 2 of module M00002.
(4) D-Glyceraldehyde 3-phosphate <=> Glycerone phosphate. Reaction R01015 (tpiA), as in step 1 of module M00002.
(5) D-Glyceraldehyde 3-phosphate + Glycerone phosphate <=> D-Fructose 1,6-bisphosphate. D-Fructose 1,6-bisphosphate <=> Glycerone phosphate + D-Glyceraldehyde 3-phosphate (R01068, EC 4.1.2.13). Catalysed by fructose-bisphosphate aldolase, class II: fbaA (CYG50_11675).
(6) D-Fructose 1,6-bisphosphate => D-Fructose 6-phosphate. D-Fructose 1,6-bisphosphate + H2O <=> D-Fructose 6-phosphate + Orthophosphate (R00762, EC 3.1.3.11). Catalysed by fructose-1,6-bisphosphatase II: glpX (CYG50_08285); fructose-1,6-bisphosphatase I: CYG50_18085.
(7) D-Fructose 6-phosphate + D-Glyceraldehyde 3-phosphate <=> D-Erythrose 4-phosphate + D-Xylulose 5-phosphate. Reaction R01067 (tkt), as in step 8 of module M00004.
(8) D-Erythrose 4-phosphate + Glycerone phosphate => Sedoheptulose 1,7-bisphosphate. Sedoheptulose 1,7-bisphosphate <=> Glycerone phosphate + D-Erythrose 4-phosphate (R01829, EC 4.1.2.13). Catalysed by fructose-bisphosphate aldolase, class II: fbaA.
(9) From the product of step 7: D-Erythrose 4-phosphate + D-Fructose 6-phosphate <=> Sedoheptulose 7-phosphate + D-Glyceraldehyde 3-phosphate. Reaction R08575 (tal), as in step 7 of module M00004.
(10) From the product of step 8: Sedoheptulose 1,7-bisphosphate => Sedoheptulose 7-phosphate. Reaction R01845. No gene is listed for this step.
(11) Sedoheptulose 7-phosphate + D-Glyceraldehyde 3-phosphate <=> D-Ribose 5-phosphate + D-Xylulose 5-phosphate. Reaction R01641 (tkt), as in step 6 of module M00004.
(12) D-Ribose 5-phosphate <=> D-Ribulose 5-phosphate. Reaction R01056 (rpiA, rpiB), as in step 5 of module M00004.
(13) From the product of step 11: D-Xylulose 5-phosphate <=> D-Ribulose 5-phosphate. Reaction R01529 (CYG50_15705), as in step 4 of module M00004.
(14) D-Ribulose 5-phosphate => D-Ribulose 1,5-bisphosphate. ATP + D-Ribulose 5-phosphate <=> ADP + D-Ribulose 1,5-bisphosphate (R01523, EC 2.7.1.19). Catalysed by phosphoribulokinase: CYG50_14445.

[C4-dicarboxylic acid cycle, phosphoenolpyruvate carboxykinase type (module M00170, partly present)]
(1) Phosphoenolpyruvate => Oxaloacetate. Orthophosphate + Oxaloacetate <=> H2O + Phosphoenolpyruvate + CO2 (R00345, EC 4.1.1.31). Catalysed by phosphoenolpyruvate carboxylase: CYG50_17150.
(2) Oxaloacetate <=> L-Aspartate. Reaction R00355. No gene is listed for this step.
(3) L-Aspartate <=> Oxaloacetate. Reaction R00355. No gene is listed for this step.
(4) Oxaloacetate => Phosphoenolpyruvate. ATP + Oxaloacetate <=> ADP + Phosphoenolpyruvate + CO2 (R00341, EC 4.1.1.49). Catalysed by phosphoenolpyruvate carboxykinase (ATP): pckA (CYG50_15635).

[Further reactions]
* Acetyl-CoA => Malonyl-CoA. ATP + Acetyl-CoA + HCO3- <=> ADP + Orthophosphate + Malonyl-CoA (R00742, EC 6.4.1.2). Catalysed by acetyl-CoA carboxylase, biotin carboxylase subunit: accC (CYG50_19730); acetyl-CoA carboxylase carboxyl transferase subunit alpha: accA (CYG50_05645), accA (CYG50_20835); acetyl-CoA carboxylase carboxyl transferase subunit beta: accD (CYG50_02585); acetyl-CoA carboxylase biotin carboxyl carrier protein: accB (CYG50_22945); acetyl-CoA/propionyl-CoA/long-chain acyl-CoA carboxylase, biotin carboxylase, biotin carboxyl carrier protein: CYG50_02925.
* 3-Hydroxypropionyl-CoA => Propenoyl-CoA. 3-Hydroxypropionyl-CoA <=> Propenoyl-CoA + H2O (R03045, EC 4.2.1.17). Catalysed by 3-hydroxyacyl-CoA dehydrogenase / enoyl-CoA hydratase / 3-hydroxybutyryl-CoA epimerase: fadJ (CYG50_02435); 3-hydroxyacyl-CoA dehydrogenase / enoyl-CoA hydratase / 3-hydroxybutyryl-CoA epimerase / enoyl-CoA isomerase: fadB (CYG50_13155).
* Propanoyl-CoA => (S)-Methylmalonyl-CoA. ATP + Propanoyl-CoA + HCO3- <=> ADP + Orthophosphate + (S)-Methylmalonyl-CoA (R01859, EC 6.4.1.3). Catalysed by acetyl-CoA/propionyl-CoA/long-chain acyl-CoA carboxylase, biotin carboxylase, biotin carboxyl carrier protein: CYG50_02925.
* Crotonoyl-CoA <=> (S)-3-Hydroxybutanoyl-CoA. (S)-3-Hydroxybutanoyl-CoA <=> Crotonoyl-CoA + H2O (R03026, EC 4.2.1.17). Catalysed by 3-hydroxyacyl-CoA dehydrogenase / enoyl-CoA hydratase / 3-hydroxybutyryl-CoA epimerase: fadJ; 3-hydroxyacyl-CoA dehydrogenase / enoyl-CoA hydratase / 3-hydroxybutyryl-CoA epimerase / enoyl-CoA isomerase: fadB.
* (S)-3-Hydroxybutanoyl-CoA <=> Acetoacetyl-CoA. (S)-3-Hydroxybutanoyl-CoA + NAD+ <=> Acetoacetyl-CoA + NADH + H+ (R01975, EC 1.1.1.35). Catalysed by 3-hydroxyacyl-CoA dehydrogenase / enoyl-CoA hydratase / 3-hydroxybutyryl-CoA epimerase: fadJ; 3-hydroxyacyl-CoA dehydrogenase / enoyl-CoA hydratase / 3-hydroxybutyryl-CoA epimerase / enoyl-CoA isomerase: fadB.
* Acetoacetyl-CoA <=> Acetyl-CoA. 2 Acetyl-CoA <=> CoA + Acetoacetyl-CoA (R00238, EC 2.3.1.9). Catalysed by acetyl-CoA C-acetyltransferase: CYG50_18800.
* Pyruvate => Phosphoenolpyruvate. ATP + Pyruvate + H2O <=> AMP + Phosphoenolpyruvate + Orthophosphate (R00199, EC 2.7.9.2). Catalysed by pyruvate, water dikinase: ppsA (CYG50_07490).
* D-Fructose 6-phosphate => D-Fructose 1,6-bisphosphate. ATP + D-Fructose 6-phosphate <=> ADP + D-Fructose 1,6-bisphosphate (R00756, EC 2.7.1.11). Catalysed by 6-phosphofructokinase 1: pfkA (CYG50_17005).
* Hydrogen peroxide => Oxygen. 2 Hydrogen peroxide <=> Oxygen + 2 H2O (R00009, EC 1.11.1.6). Catalysed by catalase: CYG50_02805.
* Glycine => L-Serine. 5,10-Methylenetetrahydrofolate + Glycine + H2O <=> Tetrahydrofolate + L-Serine (R00945, EC 2.1.2.1). Catalysed by glycine hydroxymethyltransferase: CYG50_01975.
* (S)-Malate <=> Pyruvate. (S)-Malate + NAD+ <=> Pyruvate + CO2 + NADH + H+ (R00214, EC 1.1.1.38). Catalysed by malate dehydrogenase (oxaloacetate-decarboxylating): CYG50_09920.
* Acetate => Acetyl-CoA. ATP + Acetate + CoA <=> AMP + Diphosphate + Acetyl-CoA (R00235, EC 6.2.1.1). Catalysed by acetyl-CoA synthetase: acs (CYG50_15825).
* 10-Formyltetrahydrofolate => 5,10-Methenyltetrahydrofolate. 5,10-Methenyltetrahydrofolate + H2O <=> 10-Formyltetrahydrofolate + H+ (R01655, EC 3.5.4.9). Catalysed by methylenetetrahydrofolate dehydrogenase (NADP+) / methenyltetrahydrofolate cyclohydrolase: folD (CYG50_21710).
* 5,10-Methenyltetrahydrofolate => 5,10-Methylenetetrahydrofolate. 5,10-Methylenetetrahydrofolate + NADP+ <=> 5,10-Methenyltetrahydrofolate + NADPH (R01220, EC 1.5.1.5). Catalysed by methylenetetrahydrofolate dehydrogenase (NADP+) / methenyltetrahydrofolate cyclohydrolase: folD.
* 5,10-Methylenetetrahydrofolate => 5-Methyltetrahydrofolate. 5-Methyltetrahydrofolate + NAD+ <=> 5,10-Methylenetetrahydrofolate + NADH + H+ (R07168, EC 1.5.1.54). Catalysed by methylenetetrahydrofolate reductase (NADH): metF (CYG50_17165).
* 3-Oxopropanoate => Acetyl-CoA. 3-Oxopropanoate + CoA + NAD+ <=> Acetyl-CoA + CO2 + NADH + H+ (R00705, EC 1.2.1.18, 1.2.1.27). Catalysed by malonate-semialdehyde dehydrogenase (acetylating) / methylmalonate-semialdehyde dehydrogenase: CYG50_22310.
* 3-Oxopropanoate => Acetyl-CoA. 3-Oxopropanoate + CoA + NADP+ <=> Acetyl-CoA + CO2 + NADPH + H+ (R00706, EC 1.2.1.18). Catalysed by malonate-semialdehyde dehydrogenase (acetylating) / methylmalonate-semialdehyde dehydrogenase: CYG50_22310.
* 2-Dehydro-3-deoxy-D-gluconate => 2-Dehydro-3-deoxy-6-phospho-D-gluconate. ATP + 2-Dehydro-3-deoxy-D-gluconate <=> ADP + 2-Dehydro-3-deoxy-6-phospho-D-gluconate (R01541, EC 2.7.1.45). Catalysed by 2-dehydro-3-deoxygluconokinase: CYG50_08430, CYG50_19020.
* (S)-Malate <=> Pyruvate + CO2. (S)-Malate + NADP+ <=> Pyruvate + CO2 + NADPH + H+ (R00216, EC 1.1.1.40). Catalysed by malate dehydrogenase (oxaloacetate-decarboxylating)(NADP+): CYG50_04030.
* D-Ribose 5-phosphate <=> 5-Phospho-alpha-D-ribose 1-diphosphate. ATP + D-Ribose 5-phosphate <=> AMP + 5-Phospho-alpha-D-ribose 1-diphosphate (R01049, EC 2.7.6.1). Catalysed by ribose-phosphate pyrophosphokinase: CYG50_06915.
* Pyruvate => Acetyl-CoA. Pyruvate + CoA + NAD+ <=> Acetyl-CoA + CO2 + NADH + H+ (R00209, EC 1.2.1.104). Catalysed by pyruvate dehydrogenase E1 component: aceE (CYG50_22685); dihydrolipoyl dehydrogenase: lpdA; pyruvate dehydrogenase E2 component (dihydrolipoyllysine-residue acetyltransferase): aceF (CYG50_22690).
* Crotonoyl-CoA => Butanoyl-CoA. Butanoyl-CoA + NAD+ <=> Crotonoyl-CoA + NADH + H+ (R01171, EC 1.3.1.44). Catalysed by enoyl-[acyl-carrier protein] reductase / trans-2-enoyl-CoA reductase (NAD+): CYG50_08195.
* (S)-3-Hydroxybutanoyl-CoA <=> Acetoacetyl-CoA. (S)-3-Hydroxybutanoyl-CoA + NADP+ <=> Acetoacetyl-CoA + NADPH + H+ (R01976, EC 1.1.1.157). Catalysed by 3-hydroxybutyryl-CoA dehydrogenase: CYG50_15065.
* 2-Oxoglutarate => Succinyl-CoA. 2-Oxoglutarate + CoA + NAD+ <=> Succinyl-CoA + CO2 + NADH + H+ (R08549, EC 1.2.1.105). Catalysed by 2-oxoglutarate dehydrogenase E1 component: sucA; dihydrolipoyl dehydrogenase: lpdA; 2-oxoglutarate dehydrogenase E2 component (dihydrolipoamide succinyltransferase): odhB.
* alpha-D-Glucose 6-phosphate <=> beta-D-Fructose 6-phosphate (R02740, EC 5.3.1.9). Catalysed by glucose-6-phosphate isomerase: CYG50_13950.
* L-Serine => Ammonia + Pyruvate. L-Serine <=> Pyruvate + Ammonia (R00220, EC 4.3.1.17, 4.3.1.19). Catalysed by L-serine dehydratase: CYG50_04490, CYG50_09740; threonine dehydratase: ilvA (CYG50_17595).
* Ammonia => Carbamoyl phosphate. ATP + Ammonia + HCO3- <=> ADP + Carbamoyl phosphate + H2O (R00150, EC 2.7.2.2). Catalysed by carbamate kinase: CYG50_15190.
* Formate => CO2. Formate + NAD+ <=> H+ + CO2 + NADH (R00519, EC 1.17.1.9). Catalysed by formate dehydrogenase major subunit: fdnG (CYG50_16240); formate dehydrogenase iron-sulfur subunit: fdxH (CYG50_16245); formate dehydrogenase subunit gamma: fdoI (CYG50_16250).
* D-Gluconic acid => 6-Phospho-D-gluconate. ATP + D-Gluconic acid <=> ADP + 6-Phospho-D-gluconate (R01737, EC 2.7.1.12). Catalysed by gluconokinase: gntK (CYG50_13835).
* Formaldehyde => Formate. S-Formylglutathione + H2O <=> Formate + Glutathione (R00527, EC 3.1.2.12). Catalysed by S-formylglutathione hydrolase: fghA (CYG50_01515).
* Formaldehyde => Formate. S-(Hydroxymethyl)glutathione + NAD+ <=> S-Formylglutathione + NADH + H+ (R06983, EC 1.1.1.284). Catalysed by S-(hydroxymethyl)glutathione dehydrogenase / alcohol dehydrogenase: CYG50_01510.

[Modules complete in this genome]
* Serine biosynthesis, glycerate-3P => serine (M00020)
* Cysteine biosynthesis, serine => cysteine (M00021)
* Citrate cycle, first carbon oxidation, oxaloacetate => 2-oxoglutarate (M00010)
* Citrate cycle, second carbon oxidation, 2-oxoglutarate => oxaloacetate (M00011)
* Glyoxylate cycle (M00012)
* Glycolysis, core module involving three-carbon compounds (M00002)
* Pentose phosphate pathway (Pentose phosphate cycle) (M00004)
* PRPP biosynthesis, ribose-5P => PRPP (M00005)
* Pentose phosphate pathway, oxidative phase, glucose-6P => ribulose-5P (M00006)
* Pentose phosphate pathway, non-oxidative phase, fructose-6P => ribose-5P (M00007)
* Entner-Doudoroff pathway, glucose-6P => glyceraldehyde-3P + pyruvate (M00008)
* Citrate cycle (TCA cycle, Krebs cycle) (M00009)
* Glycine cleavage system (M00621)
* Phosphate acetyltransferase-acetate kinase pathway, acetyl-CoA => acetate (M00579)
* CAM (Crassulacean acid metabolism), dark (M00168)
* Pyruvate oxidation, pyruvate => acetyl-CoA (M00307)
* Methylcitrate cycle (M00982)
